O-Antigen nucleotide sugar biosynthesis - Aureimonas sp. OT7
KEGG pathway aala00541
Organism: Aureimonas sp. OT7 (Prokaryotes > Bacteria > Alphaproteobacteria > Aureimonas)
The steps and any description are KEGG's general ones. This genome's genes are matched to them by orthology.
Class: Metabolism > Glycan biosynthesis and metabolism

The O-antigen is a repetitive glycan polymer with a repeat unit of two to six sugar residues, and comprises the outermost and immunogenic domain of the lipopolysaccharide (map00540). Most of the sugar residues are derived from nucleotide sugars and the genes for their biosynthesis seem to be well conserved among Gram-negative bacterial species. They include UDP-sugars synthesized from Glc-1P via UDP-Glc or from GlcNAc-1P via UDP-GlcNAc, GDP-sugars synthesized from Fru-6P via GDP-Man, and dTDP-sugars and CDP-sugars synthesized from Glc-1P via dTDP-Glc and CDP-Glc, respectively. CMP-sugars are also synthesized from UDP-GlcNAc. The O-antigen nucleotide sugar biosynthesis genes often form gene clusters with glycosyltransferase genes and other processing genes such as for translocation and polymerization.

## dTDP-L-Rha biosynthesis, Glc-1P => dTDP-L-Rha (module M00793, complete in this genome)
1. D-Glucose 1-phosphate => dTDP-glucose. dTTP + D-Glucose 1-phosphate <=> Diphosphate + dTDP-glucose (R02328, EC 2.7.7.24). Catalysed by glucose-1-phosphate thymidylyltransferase: rfbA (IGS74_02165).
2. dTDP-glucose => dTDP-4-oxo-6-deoxy-D-glucose. dTDP-glucose <=> dTDP-4-oxo-6-deoxy-D-glucose + H2O (R06513, EC 4.2.1.46). Catalysed by dTDP-glucose 4,6-dehydratase: rfbB (IGS74_02175).
3. dTDP-4-oxo-6-deoxy-D-glucose <=> dTDP-4-dehydro-beta-L-rhamnose (R06514, EC 5.1.3.13). Catalysed by dTDP-4-dehydrorhamnose 3,5-epimerase: rfbC (IGS74_02170).
4. dTDP-4-dehydro-beta-L-rhamnose => dTDP-L-rhamnose. dTDP-L-rhamnose + NADP+ <=> dTDP-4-dehydro-beta-L-rhamnose + NADPH + H+ (R02777, EC 1.1.1.133). Catalysed by dTDP-4-dehydrorhamnose reductase: rfbD (IGS74_02180).

## CMP-KDO biosynthesis, ribulose-5P => CMP-KDO (module M00063, partly present)
1. D-Ribulose 5-phosphate <=> D-Arabinose 5-phosphate. D-Arabinose 5-phosphate <=> D-Ribulose 5-phosphate (R01530, EC 5.3.1.13). Catalysed by arabinose-5-phosphate isomerase: IGS74_18705.
2. D-Arabinose 5-phosphate => 3-Deoxy-D-manno-octulosonate 8-phosphate. 3-Deoxy-D-manno-octulosonate 8-phosphate + Orthophosphate <=> Phosphoenolpyruvate + D-Arabinose 5-phosphate + H2O (R03254, EC 2.5.1.55). Catalysed by 2-dehydro-3-deoxyphosphooctonate aldolase (KDO 8-P synthase): kdsA (IGS74_13040).
3. 3-Deoxy-D-manno-octulosonate 8-phosphate => 3-Deoxy-D-manno-octulosonate. Reaction R03350. No gene is listed for this step.
4. 3-Deoxy-D-manno-octulosonate => CMP-3-deoxy-D-manno-octulosonate. Reaction R03351. No gene is listed for this step.

## Further reactions
- UDP-glucose => UDP-glucuronate. UDP-glucose + H2O + 2 NAD+ <=> UDP-glucuronate + 2 NADH + 2 H+ (R00286, EC 1.1.1.22). Catalysed by UDPglucose 6-dehydrogenase: IGS74_12455.
- UDP-N-acetyl-alpha-D-glucosamine => UDP-N-acetyl-2-amino-2-deoxy-D-glucuronate. UDP-N-acetyl-alpha-D-glucosamine + 2 NAD+ + H2O <=> UDP-N-acetyl-2-amino-2-deoxy-D-glucuronate + 2 NADH + 2 H+ (R00421, EC 1.1.1.136). Catalysed by UDP-N-acetyl-D-glucosamine dehydrogenase: IGS74_12420.
- UDP-2-acetamido-2-deoxy-alpha-D-ribo-hex-3-uluronate => UDP-2-acetamido-3-amino-2,3-dideoxy-alpha-D-glucuronate. UDP-2-acetamido-2-deoxy-alpha-D-ribo-hex-3-uluronate + L-Glutamate <=> UDP-2-acetamido-3-amino-2,3-dideoxy-alpha-D-glucuronate + 2-Oxoglutarate (R10141, EC 2.6.1.98). Catalysed by UDP-2-acetamido-2-deoxy-ribo-hexuluronate aminotransferase: IGS74_13775.
- D-Mannose 1-phosphate <=> GDP-mannose. GTP + D-Mannose 1-phosphate <=> Diphosphate + GDP-mannose (R00885, EC 2.7.7.13). Catalysed by mannose-1-phosphate guanylyltransferase / mannose-6-phosphate isomerase: IGS74_14315.
- D-Glucose 1-phosphate <=> UDP-glucose. UTP + D-Glucose 1-phosphate <=> Diphosphate + UDP-glucose (R00289, EC 2.7.7.9). Catalysed by UTP--glucose-1-phosphate uridylyltransferase: galU (IGS74_07915).
- N-Acetyl-alpha-D-glucosamine 1-phosphate => UDP-N-acetyl-alpha-D-glucosamine. UTP + N-Acetyl-alpha-D-glucosamine 1-phosphate <=> Diphosphate + UDP-N-acetyl-alpha-D-glucosamine (R00416, EC 2.7.7.23). Catalysed by bifunctional UDP-N-acetylglucosamine pyrophosphorylase / glucosamine-1-phosphate N-acetyltransferase: glmU (IGS74_11070).

## Compounds on the reference map, across all species
UDP-glucose; UDP-N-acetyl-alpha-D-glucosamine; UDP-alpha-D-galactose; D-Fructose 6-phosphate; GDP-mannose; D-Glucose 1-phosphate; CMP-N-acetylneuraminate; UDP-glucuronate; UDP-N-acetyl-D-galactosamine; N-Acetylneuraminate; D-Mannose 6-phosphate; GDP-L-fucose; CDP-glucose; UDP-D-galacturonate; D-Mannose 1-phosphate; N-Acetyl-D-mannosamine; dTDP-4-dehydro-beta-L-rhamnose; dTDP-glucose; UDP-N-acetyl-D-mannosamine; CDP-4-dehydro-6-deoxy-D-glucose; GDP-4-dehydro-6-deoxy-D-mannose; CDP-abequose; UDP-L-iduronate; GDP-6-deoxy-D-talose; GDP-6-deoxy-D-mannose; dTDP-6-deoxy-beta-L-talose; dTDP-L-rhamnose; CDP-3,6-dideoxy-D-glucose; CDP-3,6-dideoxy-D-mannose; UDP-alpha-D-galactofuranose; dTDP-4-amino-4,6-dideoxy-D-glucose; CDP-4-dehydro-3,6-dideoxy-D-glucose; dTDP-4-amino-4,6-dideoxy-D-galactose; N-Acetyl-alpha-D-glucosamine 1-phosphate; UDP-N-acetyl-2-amino-2-deoxy-D-glucuronate; UDP-2-acetamido-4-dehydro-2,6-dideoxyglucose; UDP-2-acetamido-4-amino-2,4,6-trideoxy-alpha-D-glucose; dTDP-4-acetamido-4,6-dideoxy-D-glucose; UDP-N-acetyl-D-mannosaminouronate; dTDP-D-fucose; dTDP-4-oxo-6-deoxy-D-glucose; dTDP-3-oxo-6-deoxy-D-glucose; dTDP-3-amino-3,6-dideoxy-D-glucose; UDP-N-acetyl-D-galactosaminuronic acid; CDP-4-dehydro-3,6-dideoxy-D-glucose epimer; CDP-ascarylose; UDP-2,3-diacetamido-2,3-dideoxy-alpha-D-glucuronate; UDP-2,3-diacetamido-2,3-dideoxy-alpha-D-mannuronate; UDP-2-acetamido-2,6-dideoxy-beta-L-arabino-hexos-4-ulose; dTDP-3-amino-3,6-dideoxy-alpha-D-galactopyranose; dTDP-3-dehydro-6-deoxy-alpha-D-galactopyranose; UDP-4-amino-4,6-dideoxy-N-acetyl-beta-L-altrosamine; UDP-2,4-bis(acetamido)-2,4,6-trideoxy-beta-L-altropyranose; 2,4-Bis(acetamido)-2,4,6-trideoxy-beta-L-altropyranose; Pseudaminic acid; CMP-pseudaminic acid; dTDP-3-acetamido-3,6-dideoxy-alpha-D-galactopyranose; UDP-2-acetamido-3-amino-2,3-dideoxy-alpha-D-glucuronate; UDP-2-acetamido-2-deoxy-alpha-D-ribo-hex-3-uluronate; dTDP-4-acetamido-4,6-dideoxy-alpha-D-galactose; GDP-4-dehydro-3,6-dideoxy-alpha-D-mannose; GDP-beta-L-colitose; GDP-4-amino-4,6-dideoxy-alpha-D-mannose; GDP-4-acetamido-4,6-dideoxy-alpha-D-mannose; dTDP-alpha-D-fucofuranose; UDP-2-acetamido-2,6-dideoxy-beta-L-talose; UDP-2-acetamido-2,6-dideoxy-beta-L-lyxo-4-hexulose; UDP-N-acetyl-beta-L-fucosamine; UDP-2-acetamido-2-deoxy-alpha-D-galacturonamide; UDP-2,3-dideoxy-2-acetamido-3-acetamidino-alpha-D-mannuronic acid; UDP-2-acetamido-4-(D-alanylamino)-2,4,6-trideoxy-alpha-D-glucopyranose; UDP-2-acetamido-4-(D-alanylamino)-2,4,6-trideoxy-alpha-D-mannopyranose; 2-Acetamido-4-(D-alanylamino)-2,4,6-trideoxy-D-mannopyranose; 5-N-Acetyl-7-N-(D-alanyl)-legionaminic acid; CMP-5-N-acetyl-7-N-(D-alanyl)-legionaminic acid; UDP-2,4-diacetamido-2,4,6-trideoxy-beta-L-idose; UDP-2,4-diacetamido-2,4,6-trideoxy-beta-L-gulose; 2,4-Diacetamido-2,4,6-trideoxy-beta-L-gulose; 5,7-Diacetamido-3,5,7,9-tetradeoxy-L-glycero-D-galacto-non-2-ulosonic acid; CMP-5,7-diacetamido-3,5,7,9-tetradeoxy-L-glycero-D-galacto-non-2-ulosonic acid; dTDP-3-acetamido-3,6-dideoxy-alpha-D-glucose; UDP-2-acetamido-2,6-dideoxy-beta-L-mannose; UDP-2-acetamido-2,6-dideoxy-beta-L-glucose; UDP-2-acetamido-2,6-dideoxy-alpha-D-galactose; UDP-2-acetamido-2,6-dideoxy-alpha-D-glucose; UDP-2,6-dideoxy-2-acetamidino-beta-L-galactose; UDP-4-amino-4,6-dideoxy-N-acetyl-beta-L-idosamine; GDP-N-formyl-alpha-D-perosamine; UDP-2-acetamido-4-amino-2,4,6-trideoxy-D-galactose; UDP-2-acetamido-2-deoxy-L-altruronic acid

## Modules complete in this genome
- dTDP-L-Rha biosynthesis, Glc-1P => dTDP-L-Rha (M00793)

## Related pathways
- Amino sugar and nucleotide sugar metabolism
